# Metabolic pathways - Marinobacterium sediminicola (part 5 of 8)
KEGG pathway msec01100
Organism: Marinobacterium sediminicola (Prokaryotes > Bacteria > other Gammaproteobacteria > Marinobacterium)
Genes are placed on KEGG's reference pathway by orthology. The organism may not use every step.

Phenylacetate degradation, phenylaxetate => acetyl-CoA/succinyl-CoA (module M00878, partly present):
7. 5-Carboxy-2-pentenoyl-CoA <=> (3S)-3-Hydroxyadipyl-CoA. 5-Carboxy-2-pentenoyl-CoA + H2O <=> (3S)-3-Hydroxyadipyl-CoA (R06942, EC 4.2.1.17). Catalysed by enoyl-CoA hydratase: LN244_05000, LN244_08285; 3-hydroxyacyl-CoA dehydrogenase / enoyl-CoA hydratase / 3-hydroxybutyryl-CoA epimerase / enoyl-CoA isomerase: fadB.
8. (3S)-3-Hydroxyadipyl-CoA <=> 3-Oxoadipyl-CoA. (3S)-3-Hydroxyadipyl-CoA + NAD+ <=> 3-Oxoadipyl-CoA + NADH + H+ (R06941, EC 1.1.1.157, 1.1.1.35). Catalysed by 3-hydroxybutyryl-CoA dehydrogenase: paaC (LN244_08295); 3-hydroxyacyl-CoA dehydrogenase / enoyl-CoA hydratase / 3-hydroxybutyryl-CoA epimerase / enoyl-CoA isomerase: fadB.
9. 3-Oxoadipyl-CoA <=> Succinyl-CoA. Succinyl-CoA + Acetyl-CoA <=> CoA + 3-Oxoadipyl-CoA (R00829, EC 2.3.1.16). Catalysed by acetyl-CoA acyltransferase: LN244_05160, LN244_05180, fadA.

Thiamine biosynthesis, prokaryotes, AIR (+ DXP/glycine) => TMP/TPP (module M00895, partly present):
1. Sulfur-carrier protein <=> Adenylyl-[sulfur-carrier protein]. Reaction R07459. No gene is listed for this step.
2. Adenylyl-[sulfur-carrier protein] <=> Thiocarboxy-[sulfur-carrier protein]. [Enzyme]-S-sulfanylcysteine + Adenylyl-[sulfur-carrier protein] + Reduced acceptor <=> AMP + Thiocarboxy-[sulfur-carrier protein] + [Enzyme]-cysteine + Acceptor (R07461, EC 2.8.1.4). Catalysed by tRNA uracil 4-sulfurtransferase: thiI (LN244_02545).
3. New starting compound: Glycine <=> Iminoglycine. Glycine + Oxygen <=> Iminoglycine + Hydrogen peroxide (R07463, EC 1.4.3.19). Catalysed by glycine oxidase: thiO (LN244_15025).
4. 1-Deoxy-D-xylulose 5-phosphate + Iminoglycine + Thiocarboxy-[sulfur-carrier protein] <=> 2-[(2R,5Z)-2-Carboxy-4-methylthiazol-5(2H)-ylidene]ethyl phosphate. 1-Deoxy-D-xylulose 5-phosphate + Iminoglycine + Thiocarboxy-[sulfur-carrier protein] <=> 2-[(2R,5Z)-2-Carboxy-4-methylthiazol-5(2H)-ylidene]ethyl phosphate + Sulfur-carrier protein + 2 H2O (R10247, EC 2.8.1.10). Catalysed by thiazole synthase: LN244_15960.
5. 2-[(2R,5Z)-2-Carboxy-4-methylthiazol-5(2H)-ylidene]ethyl phosphate <=> 2-(2-Carboxy-4-methylthiazol-5-yl)ethyl phosphate. Reaction R09977. No gene is listed for this step.
6. New starting compound: Aminoimidazole ribotide <=> 4-Amino-2-methyl-5-(phosphooxymethyl)pyrimidine. Aminoimidazole ribotide + S-Adenosyl-L-methionine <=> 4-Amino-2-methyl-5-(phosphooxymethyl)pyrimidine + 5'-Deoxyadenosine + L-Methionine + Formate + CO (R03472, EC 4.1.99.17). Catalysed by phosphomethylpyrimidine synthase: thiC (LN244_16250).
7. 4-Amino-2-methyl-5-(phosphooxymethyl)pyrimidine <=> 4-Amino-5-hydroxymethyl-2-methylpyrimidine diphosphate. ATP + 4-Amino-2-methyl-5-(phosphooxymethyl)pyrimidine <=> ADP + 4-Amino-5-hydroxymethyl-2-methylpyrimidine diphosphate (R04509, EC 2.7.4.7). Catalysed by hydroxymethylpyrimidine/phosphomethylpyrimidine kinase: thiD (LN244_16225).
8. 4-Amino-5-hydroxymethyl-2-methylpyrimidine diphosphate + 2-(2-Carboxy-4-methylthiazol-5-yl)ethyl phosphate <=> Thiamin monophosphate. 4-Amino-5-hydroxymethyl-2-methylpyrimidine diphosphate + 2-(2-Carboxy-4-methylthiazol-5-yl)ethyl phosphate <=> Thiamin monophosphate + Diphosphate + CO2 (R10712, EC 2.5.1.3). Catalysed by thiamine-phosphate pyrophosphorylase: thiE (LN244_14515).
9. Thiamin monophosphate <=> Thiamin diphosphate. ATP + Thiamin monophosphate <=> ADP + Thiamin diphosphate (R00617, EC 2.7.4.16). Catalysed by thiamine-monophosphate kinase: thiL (LN244_01685).

PreQ1 biosynthesis, GTP => 7-Aminomethyl-7-deazaguanine (module M00988, partly present):
1. GTP <=> Formamidopyrimidine nucleoside triphosphate. Reaction R00428 (folE, folE2), as in step 1 of module M00126.
2. Formamidopyrimidine nucleoside triphosphate <=> 2,5-Diaminopyrimidine nucleoside triphosphate. Reaction R05046 (folE, folE2), as in step 2 of module M00126.
3. 2,5-Diaminopyrimidine nucleoside triphosphate <=> 2,5-Diamino-6-(5'-triphosphoryl-3',4'-trihydroxy-2'-oxopentyl)-amino-4-oxopyrimidine. Reaction R05048 (folE, folE2), as in step 3 of module M00126.
4. 2,5-Diamino-6-(5'-triphosphoryl-3',4'-trihydroxy-2'-oxopentyl)-amino-4-oxopyrimidine <=> 7,8-Dihydroneopterin 3'-triphosphate. Reaction R04639 (folE, folE2), as in step 4 of module M00126.
5. 7,8-Dihydroneopterin 3'-triphosphate <=> 6-Carboxy-5,6,7,8-tetrahydropterin. Reaction R09959. No gene is listed for this step.
6. 6-Carboxy-5,6,7,8-tetrahydropterin <=> 7-Carboxy-7-carbaguanine. 6-Carboxy-5,6,7,8-tetrahydropterin <=> 7-Carboxy-7-carbaguanine + Ammonia (R10002, EC 4.3.99.3). Catalysed by 7-carboxy-7-deazaguanine synthase: queE (LN244_07105).
7. 7-Carboxy-7-carbaguanine <=> 7-Cyano-7-carbaguanine. 2 ATP + Ammonia + 7-Carboxy-7-carbaguanine <=> 2 AMP + 2 Diphosphate + 7-Cyano-7-carbaguanine (R09978, EC 6.3.4.20). Catalysed by 7-cyano-7-deazaguanine synthase: queC (LN244_09175).
8. 7-Cyano-7-carbaguanine <=> 7-Aminomethyl-7-carbaguanine. 7-Aminomethyl-7-carbaguanine + 2 NADP+ <=> 7-Cyano-7-carbaguanine + 2 NADPH + 2 H+ (R07605, EC 1.7.1.13). Catalysed by 7-cyano-7-deazaguanine reductase: queF (LN244_11660).

C5 isoprenoid biosynthesis, mevalonate pathway (module M00095, partly present):
1. Acetyl-CoA <=> Acetoacetyl-CoA. Reaction R00238 (LN244_05160, LN244_05180, LN244_10255, LN244_12310, LN244_14600, fadA), as in step 28 of module M00087.
2. Acetoacetyl-CoA + Acetyl-CoA <=> (S)-3-Hydroxy-3-methylglutaryl-CoA. (S)-3-Hydroxy-3-methylglutaryl-CoA + CoA <=> Acetyl-CoA + H2O + Acetoacetyl-CoA (R01978, EC 2.3.3.10). Catalysed by hydroxymethylglutaryl-CoA synthase: LN244_12900.
3. (S)-3-Hydroxy-3-methylglutaryl-CoA <=> (R)-Mevalonate. (R)-Mevalonate + CoA + 2 NADP+ <=> (S)-3-Hydroxy-3-methylglutaryl-CoA + 2 NADPH + 2 H+ (R02082, EC 1.1.1.34). Catalysed by hydroxymethylglutaryl-CoA reductase (NADPH): LN244_12910.
4. (R)-Mevalonate <=> (R)-5-Phosphomevalonate. ATP + (R)-Mevalonate <=> ADP + (R)-5-Phosphomevalonate (R02245, EC 2.7.1.36). Catalysed by mevalonate kinase: mvk (LN244_12890), LN244_12895.
5. (R)-5-Phosphomevalonate <=> (R)-5-Diphosphomevalonate. Reaction R03245. No gene is listed for this step.
6. (R)-5-Diphosphomevalonate <=> Isopentenyl diphosphate. ATP + (R)-5-Diphosphomevalonate <=> ADP + Orthophosphate + Isopentenyl diphosphate + CO2 (R01121, EC 4.1.1.33). Catalysed by diphosphomevalonate decarboxylase: mvaD (LN244_12885).
7. Isopentenyl diphosphate <=> Dimethylallyl diphosphate (R01123, EC 5.3.3.2). Catalysed by isopentenyl-diphosphate Delta-isomerase: fni (LN244_12905).

Glyoxylate cycle (module M00012, partly present):
1. Acetyl-CoA + Oxaloacetate <=> Citrate. Reaction R00351 (gltA, prpC), as in step 1 of module M00009.
2. Citrate <=> cis-Aconitate. Reaction R01325 (acnB), as in step 2 of module M00009.
3. cis-Aconitate <=> Isocitrate. Reaction R01900 (acnB), as in step 2 of module M00009.
4. Isocitrate <=> Glyoxylate. Isocitrate <=> Succinate + Glyoxylate (R00479, EC 4.1.3.1). Catalysed by isocitrate/methylisocitrate lyase: LN244_07760.
5. Acetyl-CoA + Glyoxylate <=> (S)-Malate. (S)-Malate + CoA <=> Acetyl-CoA + H2O + Glyoxylate (R00472, EC 2.3.3.9). Catalysed by malate synthase: LN244_01385, LN244_04625.
6. (S)-Malate <=> Oxaloacetate. Reaction R00342. No gene is listed for this step.

Trans-cinnamate degradation, trans-cinnamate => acetyl-CoA (module M00545, partly present):
1. trans-Cinnamate <=> cis-3-(3-Carboxyethenyl)-3,5-cyclohexadiene-1,2-diol. Reaction R06783. No gene is listed for this step.
2. cis-3-(3-Carboxyethenyl)-3,5-cyclohexadiene-1,2-diol <=> trans-2,3-Dihydroxycinnamate. Reaction R06785. No gene is listed for this step.
3. From the substrate of step 1: trans-Cinnamate <=> trans-3-Hydroxycinnamate. Reaction R06781. No gene is listed for this step.
4. trans-3-Hydroxycinnamate <=> trans-2,3-Dihydroxycinnamate. Reaction R06787. No gene is listed for this step.
5. trans-2,3-Dihydroxycinnamate <=> 2-Hydroxy-6-ketononatrienedioate. trans-2,3-Dihydroxycinnamate + Oxygen <=> 2-Hydroxy-6-ketononatrienedioate (R06788, EC 1.13.11.16). Catalysed by 2,3-dihydroxyphenylpropionate 1,2-dioxygenase: LN244_12125.
6. 2-Hydroxy-6-ketononatrienedioate <=> 2-Hydroxy-2,4-pentadienoate. 2-Hydroxy-6-ketononatrienedioate + H2O <=> 2-Hydroxy-2,4-pentadienoate + Fumarate (R06789, EC 3.7.1.14). Catalysed by 2-hydroxy-6-oxonona-2,4-dienedioate hydrolase: LN244_12140.
7. 2-Hydroxy-2,4-pentadienoate <=> 4-Hydroxy-2-oxopentanoate. Reaction R02601 (mhpD, LN244_04775, dmpE), as in step 5 of module M00569.
8. 4-Hydroxy-2-oxopentanoate <=> Acetaldehyde. Reaction R00750 (dmpG), as in step 6 of module M00569.
9. Acetaldehyde <=> Acetyl-CoA. Reaction R00228 (LN244_12110, LN244_04510, LN244_04770, LN244_11325), as in step 7 of module M00569.

Assimilatory sulfate reduction, sulfate => H2S (module M00176, partly present):
1. Sulfate <=> Adenylyl sulfate. ATP + Sulfate <=> Diphosphate + Adenylyl sulfate (R00529, EC 2.7.7.4). Catalysed by bifunctional enzyme CysN/CysC: cysN (LN244_11900); sulfate adenylyltransferase subunit 1: cysN (LN244_05715); sulfate adenylyltransferase subunit 2: cysD (LN244_05720), cysD (LN244_11905).
2. Adenylyl sulfate <=> 3'-Phosphoadenylyl sulfate. ATP + Adenylyl sulfate <=> ADP + 3'-Phosphoadenylyl sulfate (R00509, EC 2.7.1.25). Catalysed by bifunctional enzyme CysN/CysC: cysN.
3. 3'-Phosphoadenylyl sulfate <=> Sulfite. Thioredoxin + 3'-Phosphoadenylyl sulfate <=> Thioredoxin disulfide + Sulfite + Adenosine 3',5'-bisphosphate (R02021, EC 1.8.4.8). Catalysed by phosphoadenosine phosphosulfate reductase: LN244_05735.
4. Sulfite <=> Hydrogen sulfide. Hydrogen sulfide + 3 NADP+ + 3 H2O <=> Sulfite + 3 NADPH + 3 H+ (R00858, EC 1.8.1.2). Catalysed by sulfite reductase (NADPH) hemoprotein beta-component: LN244_05725.

Arginine succinyltransferase pathway, arginine => glutamate (module M00879, partly present):
1. L-Arginine <=> N2-Succinyl-L-arginine. Succinyl-CoA + L-Arginine <=> CoA + N2-Succinyl-L-arginine (R00832, EC 2.3.1.109). Catalysed by arginine N-succinyltransferase: astA (LN244_15925).
2. N2-Succinyl-L-arginine <=> N2-Succinyl-L-ornithine. N2-Succinyl-L-arginine + 2 H2O <=> N2-Succinyl-L-ornithine + CO2 + 2 Ammonia (R04189, EC 3.5.3.23). Catalysed by succinylarginine dihydrolase: astB (LN244_12830).
3. N2-Succinyl-L-ornithine <=> N-Succinyl-L-glutamate 5-semialdehyde. N2-Succinyl-L-ornithine + 2-Oxoglutarate <=> N-Succinyl-L-glutamate 5-semialdehyde + L-Glutamate (R04217, EC 2.6.1.81). Catalysed by succinylornithine aminotransferase: LN244_12845.
4. N-Succinyl-L-glutamate 5-semialdehyde <=> N-Succinyl-L-glutamate. N-Succinyl-L-glutamate 5-semialdehyde + NAD+ + H2O <=> N-Succinyl-L-glutamate + NADH + H+ (R05049, EC 1.2.1.71). Catalysed by succinylglutamic semialdehyde dehydrogenase: astD (LN244_12835).
5. N-Succinyl-L-glutamate <=> L-Glutamate. Reaction R00411. No gene is listed for this step.

Betaine degradation, bacteria, betaine => pyruvate (module M00975, partly present):
1. Betaine <=> N,N-Dimethylglycine. Reaction R13016. No gene is listed for this step.
2. N,N-Dimethylglycine <=> Sarcosine. Reaction R01564 or R01565 or R13028. No gene is listed for this step.
3. Sarcosine <=> Glycine. Sarcosine + H2O + Oxygen <=> Glycine + Formaldehyde + Hydrogen peroxide (R00610, EC 1.5.3.1). Catalysed by sarcosine oxidase, subunit alpha: LN244_01110; sarcosine oxidase, subunit beta: LN244_01100; sarcosine oxidase, subunit delta: LN244_01105. Alternatively: Sarcosine + Tetrahydrofolate + Oxygen <=> Glycine + 5,10-Methylenetetrahydrofolate + Hydrogen peroxide (R12967, EC 1.5.3.24). Catalysed by sarcosine oxidase, subunit alpha: LN244_01110; sarcosine oxidase, subunit beta: LN244_01100; sarcosine oxidase, subunit delta: LN244_01105.
4. Glycine <=> L-Serine. Reaction R00945 (LN244_01650), as in step 6 of module M00532.
5. L-Serine <=> Pyruvate. L-Serine <=> Pyruvate + Ammonia (R00220, EC 4.3.1.19). Catalysed by threonine dehydratase: ilvA (LN244_00630), ilvA (LN244_00915).

Adenine ribonucleotide degradation, AMP => Urate (module M00958, partly present):
1. AMP <=> IMP. Reaction R00181. No gene is listed for this step.
2. IMP <=> Inosine. IMP + H2O <=> Inosine + Orthophosphate (R01126, EC 3.1.3.5, 3.1.3.-). Catalysed by 5'/3'-nucleotidase: surE (LN244_02460); GMP/IMP 5'-nucleotidase: yrfG (LN244_00675).
3. From the substrate of step 1: AMP <=> Adenosine. AMP + H2O <=> Adenosine + Orthophosphate (R00183, EC 3.1.3.5). Catalysed by 5'/3'-nucleotidase: surE.
4. Adenosine <=> Inosine. Adenosine + H2O <=> Inosine + Ammonia (R01560, EC 3.5.4.4). Catalysed by purine-nucleoside/S-methyl-5'-thioadenosine phosphorylase / adenosine deaminase: pgeF.
5. Inosine <=> Hypoxanthine. Inosine + Orthophosphate <=> Hypoxanthine + alpha-D-Ribose 1-phosphate (R01863, EC 2.4.2.1). Catalysed by purine-nucleoside/S-methyl-5'-thioadenosine phosphorylase / adenosine deaminase: pgeF; purine/pyrimidine-nucleoside phosphorylase: LN244_01440.
6. Hypoxanthine <=> Xanthine. Reaction R01768 or R01769. No gene is listed for this step.
7. Xanthine <=> Urate. Reaction R02103 or R02107. No gene is listed for this step.

C1-unit interconversion, prokaryotes (module M00140, partly present):
1. Tetrahydrofolate <=> 5,10-Methylenetetrahydrofolate. Reaction R00945 (LN244_01650), as in step 6 of module M00532.
2. 5,10-Methylenetetrahydrofolate <=> 5,10-Methenyltetrahydrofolate. 5,10-Methylenetetrahydrofolate + NADP+ <=> 5,10-Methenyltetrahydrofolate + NADPH (R01220, EC 1.5.1.5). Catalysed by methylenetetrahydrofolate dehydrogenase (NADP+) / methenyltetrahydrofolate cyclohydrolase: folD (LN244_01140), folD (LN244_07555).
3. 5,10-Methenyltetrahydrofolate <=> 10-Formyltetrahydrofolate. 5,10-Methenyltetrahydrofolate + H2O <=> 10-Formyltetrahydrofolate + H+ (R01655, EC 3.5.4.9). Catalysed by methylenetetrahydrofolate dehydrogenase (NADP+) / methenyltetrahydrofolate cyclohydrolase: folD.
4. 10-Formyltetrahydrofolate <=> Tetrahydrofolate. Reaction R00943. No gene is listed for this step.

Isoleucine biosynthesis, pyruvate => 2-oxobutanoate (module M00535, partly present):
1. Pyruvate <=> (R)-2-Methylmalate. Reaction R07399. No gene is listed for this step.
2. (R)-2-Methylmalate <=> 2-Methylmaleate. (R)-2-Methylmalate <=> 2-Methylmaleate + H2O (R03896, EC 4.2.1.35). Catalysed by 3-isopropylmalate/(R)-2-methylmalate dehydratase large subunit: leuC; 3-isopropylmalate/(R)-2-methylmalate dehydratase small subunit: leuD.
3. 2-Methylmaleate <=> D-erythro-3-Methylmalate. 2-Methylmaleate + H2O <=> D-erythro-3-Methylmalate (R03898, EC 4.2.1.35). Catalysed by 3-isopropylmalate/(R)-2-methylmalate dehydratase large subunit: leuC; 3-isopropylmalate/(R)-2-methylmalate dehydratase small subunit: leuD.
4. D-erythro-3-Methylmalate <=> 2-Oxobutanoate. 2-Oxobutanoate + CO2 + NADH + H+ <=> D-erythro-3-Methylmalate + NAD+ (R00994, EC 1.1.1.85). Catalysed by 3-isopropylmalate dehydrogenase: leuB.

Assimilatory nitrate reduction, nitrate => ammonia (module M00531, partly present):
1. Nitrate <=> Nitrite. Nitrite + Acceptor + H2O <=> Nitrate + Reduced acceptor (R00798, EC 1.7.99.-). Catalysed by assimilatory nitrate reductase catalytic subunit: LN244_12450.
2. Nitrite <=> Ammonia. Ammonia + 3 NAD+ + 2 H2O <=> Nitrite + 3 NADH + 3 H+ (R00787, EC 1.7.1.15, 1.7.1.4). Catalysed by nitrite reductase (NADH) large subunit: nirB (LN244_12480); nitrite reductase (NADH) small subunit: nirD (LN244_12475); nitrite reductase [NAD(P)H] large subunit: LN244_12430. Alternatively: Ammonia + 3 NADP+ + 2 H2O <=> Nitrite + 3 NADPH + 3 H+ (R00789, EC 1.7.1.4). Catalysed by nitrite reductase [NAD(P)H] large subunit: LN244_12430.

Cysteine biosynthesis, methionine => cysteine (module M00609, partly present):
1. L-Methionine <=> S-Adenosyl-L-methionine. Reaction R00177 (metK), as in step 1 of module M00034.
2. S-Adenosyl-L-methionine <=> S-Adenosyl-L-homocysteine. Reaction R10404. No gene is listed for this step.
3. S-Adenosyl-L-homocysteine <=> S-Ribosyl-L-homocysteine. S-Adenosyl-L-homocysteine + H2O <=> S-Ribosyl-L-homocysteine + Adenine (R00194, EC 3.2.2.9). Catalysed by adenosylhomocysteine nucleosidase: mtnN.
4. S-Ribosyl-L-homocysteine <=> L-Homocysteine. S-Ribosyl-L-homocysteine <=> (S)-4,5-Dihydroxypentane-2,3-dione + L-Homocysteine (R01291, EC 4.4.1.21). Catalysed by S-ribosylhomocysteine lyase: LN244_08135.
5. L-Homocysteine <=> L-Cystathionine. Reaction R10305. No gene is listed for this step.
6. L-Cystathionine <=> L-Cysteine. Reaction R01001. No gene is listed for this step.

dTDP-L-Rha biosynthesis, Glc-1P => dTDP-L-Rha (module M00793, partly present):
1. D-Glucose 1-phosphate <=> dTDP-glucose. dTTP + D-Glucose 1-phosphate <=> Diphosphate + dTDP-glucose (R02328, EC 2.7.7.24). Catalysed by glucose-1-phosphate thymidylyltransferase: rfbA (LN244_11890).
2. dTDP-glucose <=> dTDP-4-oxo-6-deoxy-D-glucose. dTDP-glucose <=> dTDP-4-oxo-6-deoxy-D-glucose + H2O (R06513, EC 4.2.1.46). Catalysed by dTDP-glucose 4,6-dehydratase: LN244_11895.
3. dTDP-4-oxo-6-deoxy-D-glucose <=> dTDP-4-dehydro-beta-L-rhamnose. Reaction R06514. No gene is listed for this step.
4. dTDP-4-dehydro-beta-L-rhamnose <=> dTDP-L-rhamnose. dTDP-L-rhamnose + NADP+ <=> dTDP-4-dehydro-beta-L-rhamnose + NADPH + H+ (R02777, EC 1.1.1.133). Catalysed by dTDP-4-dehydrorhamnose reductase: rfbD (LN244_15140).

Guanine ribonucleotide degradation, GMP => Urate (module M00959, partly present):
1. GMP <=> Guanosine. GMP + H2O <=> Guanosine + Orthophosphate (R01227, EC 3.1.3.5, 3.1.3.-). Catalysed by 5'/3'-nucleotidase: surE; GMP/IMP 5'-nucleotidase: yrfG.
2. Guanosine <=> Guanine. Guanosine + Orthophosphate <=> Guanine + alpha-D-Ribose 1-phosphate (R02147, EC 2.4.2.1). Catalysed by purine-nucleoside/S-methyl-5'-thioadenosine phosphorylase / adenosine deaminase: pgeF; purine/pyrimidine-nucleoside phosphorylase: LN244_01440.
3. Guanine <=> Xanthine. Guanine + H2O <=> Xanthine + Ammonia (R01676, EC 3.5.4.3). Catalysed by guanine deaminase: guaD (LN244_14320).
4. Xanthine <=> Urate. Reaction R02103 or R02107. No gene is listed for this step.

Thiamine salvage pathway, HMP/HET => TMP (module M00899, partly present):
1. 5-(2-Hydroxyethyl)-4-methylthiazole <=> 4-Methyl-5-(2-phosphooxyethyl)thiazole. Reaction R04448. No gene is listed for this step.
2. New starting compound: 4-Amino-5-hydroxymethyl-2-methylpyrimidine <=> 4-Amino-2-methyl-5-(phosphooxymethyl)pyrimidine. ATP + 4-Amino-5-hydroxymethyl-2-methylpyrimidine <=> ADP + 4-Amino-2-methyl-5-(phosphooxymethyl)pyrimidine (R03471, EC 2.7.1.49). Catalysed by hydroxymethylpyrimidine/phosphomethylpyrimidine kinase: thiD.
3. 4-Amino-2-methyl-5-(phosphooxymethyl)pyrimidine <=> 4-Amino-5-hydroxymethyl-2-methylpyrimidine diphosphate. Reaction R04509 (thiD), as in step 7 of module M00895.
4. 4-Amino-5-hydroxymethyl-2-methylpyrimidine diphosphate + 4-Methyl-5-(2-phosphooxyethyl)thiazole <=> Thiamin monophosphate. 4-Amino-5-hydroxymethyl-2-methylpyrimidine diphosphate + 4-Methyl-5-(2-phosphooxyethyl)thiazole <=> Diphosphate + Thiamin monophosphate (R03223, EC 2.5.1.3). Catalysed by thiamine-phosphate pyrophosphorylase: thiE.

Tyrosine biosynthesis, chorismate => arogenate => tyrosine (module M00040, partly present):
1. Chorismate <=> Prephenate (R01715, EC 5.4.99.5). Catalysed by chorismate mutase / prephenate dehydratase: pheA (LN244_04250).
2. Prephenate <=> L-Arogenate. Reaction R01731. No gene is listed for this step.
3. L-Arogenate <=> L-Tyrosine. L-Arogenate + NAD+ <=> L-Tyrosine + CO2 + NADH + H+ (R00732, EC 1.3.1.43). Catalysed by cyclohexadieny/prephenate dehydrogenase / 3-phosphoshikimate 1-carboxyvinyltransferase: LN244_04260.

UDP-Glc biosynthesis, Glc => UDP-Glc (module M00549, partly present):
1. alpha-D-Glucose <=> alpha-D-Glucose 6-phosphate. Reaction R01786 or R02189. No gene is listed for this step.
2. alpha-D-Glucose 6-phosphate <=> D-Glucose 1-phosphate. D-Glucose 1-phosphate <=> alpha-D-Glucose 6-phosphate (R00959, EC 5.4.2.2). Catalysed by phosphomannomutase / phosphoglucomutase: LN244_16110.
3. D-Glucose 1-phosphate <=> UDP-glucose. UTP + D-Glucose 1-phosphate <=> Diphosphate + UDP-glucose (R00289, EC 2.7.7.9). Catalysed by UTP--glucose-1-phosphate uridylyltransferase: galU (LN244_11760).

Dimethylsulfoniopropionate (DMSP) degradation, demethylation pathway, DMSP => methanethiol (module M00990, partly present):
1. S,S-Dimethyl-beta-propiothetin <=> 3-(Methylthio)propanoate. Reaction R10333. No gene is listed for this step.
2. 3-(Methylthio)propanoate <=> 3-(Methylthio)propanoyl-CoA. ATP + 3-(Methylthio)propanoate + CoA <=> AMP + Diphosphate + 3-(Methylthio)propanoyl-CoA (R10820, EC 6.2.1.44). Catalysed by 3-(methylthio)propionyl---CoA ligase: LN244_06485, LN244_12380.
3. 3-(Methylthio)propanoyl-CoA <=> 3-(Methylthio)acryloyl-CoA. 3-(Methylthio)propanoyl-CoA + Acceptor <=> 3-(Methylthio)acryloyl-CoA + Reduced acceptor (R11130, EC 1.3.99.41). Catalysed by 3-(methylsulfanyl)propanoyl-CoA dehydrogenase: LN244_06515, LN244_09845, LN244_12390.
4. 3-(Methylthio)acryloyl-CoA <=> Methanethiol + Acetaldehyde. Reaction R10936. No gene is listed for this step.

Further reactions:
  3-Hydroxypropionyl-CoA <=> Propenoyl-CoA. 3-Hydroxypropionyl-CoA <=> Propenoyl-CoA + H2O (R03045, EC 4.2.1.17). Catalysed by enoyl-CoA hydratase: LN244_05000, LN244_08285; 3-hydroxyacyl-CoA dehydrogenase / enoyl-CoA hydratase / 3-hydroxybutyryl-CoA epimerase / enoyl-CoA isomerase: fadB.
  Propenoyl-CoA <=> Propanoyl-CoA. Propanoyl-CoA + NADP+ <=> Propenoyl-CoA + NADPH + H+ (R00919, EC 1.3.1.-). Catalysed by acrylyl-CoA reductase (NADPH): LN244_01275.
  3-Oxo-OPC8-CoA <=> OPC6-CoA. OPC6-CoA + Acetyl-CoA <=> CoA + 3-Oxo-OPC8-CoA (R07891, EC 2.3.1.16). Catalysed by acetyl-CoA acyltransferase: LN244_05160, LN244_05180, fadA.
  3-Oxo-OPC6-CoA <=> OPC4-CoA. OPC4-CoA + Acetyl-CoA <=> CoA + 3-Oxo-OPC6-CoA (R07895, EC 2.3.1.16). Catalysed by acetyl-CoA acyltransferase: LN244_05160, LN244_05180, fadA.
  3-Oxo-OPC4-CoA <=> (+)-7-Isojasmonic acid CoA. (+)-7-Isojasmonic acid CoA + Acetyl-CoA <=> CoA + 3-Oxo-OPC4-CoA (R07899, EC 2.3.1.16). Catalysed by acetyl-CoA acyltransferase: LN244_05160, LN244_05180, fadA.
  Acetoacetyl-CoA <=> (R)-3-Hydroxybutanoyl-CoA. (R)-3-Hydroxybutanoyl-CoA + NADP+ <=> Acetoacetyl-CoA + NADPH + H+ (R01977, EC 1.1.1.36). Catalysed by acetoacetyl-CoA reductase: phbB (LN244_11160), phbB (LN244_12395).
  (R)-3-Hydroxybutanoyl-CoA <=> Crotonoyl-CoA. (R)-3-Hydroxybutanoyl-CoA <=> Crotonoyl-CoA + H2O (R03027, EC 4.2.1.55). Catalysed by 3-hydroxybutyryl-CoA dehydratase: LN244_06510, LN244_10085, LN244_12405.
  2-Oxoglutarate <=> L-Glutamate. L-Glutamate + NADP+ + H2O <=> 2-Oxoglutarate + Ammonia + NADPH + H+ (R00248, EC 1.4.1.13, 1.4.1.4). Catalysed by glutamate dehydrogenase (NADP+): gdhA (LN244_01740); glutamate synthase (NADPH) large chain: gltB (LN244_01565); glutamate synthase (NADPH) small chain: LN244_01570.
  D-Erythrose 4-phosphate + Glycerone phosphate <=> Sedoheptulose 1,7-bisphosphate. Sedoheptulose 1,7-bisphosphate <=> Glycerone phosphate + D-Erythrose 4-phosphate (R01829, EC 4.1.2.13). Catalysed by fructose-bisphosphate aldolase, class II: fba.
  Cobyrinate <=> Cob(II)yrinate a,c diamide. Cobyrinate + 2 L-Glutamine + 2 ATP + 2 H2O <=> Cob(II)yrinate a,c diamide + 2 L-Glutamate + 2 ADP + 2 Orthophosphate (R05815, EC 6.3.5.11). Catalysed by cobyrinic acid a,c-diamide synthase: LN244_01010.
  trans-Anhydromevalonate 5-phosphate <=> Isopentenyl phosphate. trans-Anhydromevalonate 5-phosphate <=> Isopentenyl phosphate + CO2 (R12895, EC 4.1.1.126). Catalysed by flavin prenyltransferase: LN244_03960.
  5-Oxopentanoate <=> Glutarate. 5-Oxopentanoate + NAD+ + H2O <=> Glutarate + NADH + H+ (R02401, EC 1.2.1.20). Catalysed by succinate-semialdehyde dehydrogenase / glutarate-semialdehyde dehydrogenase: LN244_04585, LN244_07225, LN244_09915, LN244_12385.
  (S)-2-Hydroxyglutarate <=> 2-Oxoglutarate. (S)-2-Hydroxyglutarate + Quinone <=> 2-Oxoglutarate + Hydroquinone (R12217, EC 1.1.5.13). Catalysed by (S)-2-hydroxyglutarate dehydrogenase: lhgO (LN244_06235).
  Glutaryl-CoA <=> Crotonoyl-CoA. Glutaryl-CoA + Electron-transferring flavoprotein <=> Crotonoyl-CoA + Reduced electron-transferring flavoprotein + CO2 (R02488, EC 1.3.8.6). Catalysed by glutaryl-CoA dehydrogenase: LN244_10270.
  (R)-2-Hydroxyglutarate <=> 2-Oxoglutarate (R13036, EC 1.1.-.-). Catalysed by (R)-2-hydroxyglutarate dehydrogenase: LN244_08670.
  Hydrogenobyrinate <=> Hydrogenobyrinate a,c diamide. Hydrogenobyrinate + 2 L-Glutamine + 2 ATP + 2 H2O <=> Hydrogenobyrinate a,c diamide + 2 Orthophosphate + 2 L-Glutamate + 2 ADP (R05224, EC 6.3.5.9). Catalysed by cobyrinic acid a,c-diamide synthase: LN244_01010.
  alpha-D-Glucose 6-phosphate <=> beta-D-Glucose 6-phosphate (R02739, EC 5.3.1.9). Catalysed by glucose-6-phosphate isomerase: pgi.
  Uridine <=> alpha-D-Ribose 1-phosphate. Uridine + Orthophosphate <=> Uracil + alpha-D-Ribose 1-phosphate (R01876, EC 2.4.2.2). Catalysed by purine/pyrimidine-nucleoside phosphorylase: LN244_01440.
  1,4-Dihydroxy-2-naphthoate + all-trans-Polyprenyl diphosphate <=> Demethylmenaquinol. all-trans-Polyprenyl diphosphate + 1,4-Dihydroxy-2-naphthoate <=> Demethylmenaquinol + Diphosphate + CO2 (R10757, EC 2.5.1.74). Catalysed by 1,4-dihydroxy-2-naphthoate polyprenyltransferase: LN244_13215.
  Demethylmenaquinol <=> Menaquinol. Demethylmenaquinol + S-Adenosyl-L-methionine <=> Menaquinol + S-Adenosyl-L-homocysteine (R09736, EC 2.1.1.163). Catalysed by demethylmenaquinone methyltransferase / 2-methoxy-6-polyprenyl-1,4-benzoquinol methylase: ubiE.
  Coproporphyrin III <=> Fe-coproporphyrin III. Fe-coproporphyrin III + 2 H+ <=> Coproporphyrin III + Fe2+ (R11329, EC 4.99.1.9). Catalysed by protoporphyrin/coproporphyrin ferrochelatase: hemH.
  D-Glyceraldehyde 3-phosphate + Pyruvate <=> 1-Deoxy-D-xylulose 5-phosphate. Pyruvate + D-Glyceraldehyde 3-phosphate <=> 1-Deoxy-D-xylulose 5-phosphate + CO2 (R05636, EC 2.2.1.7). Catalysed by 1-deoxy-D-xylulose-5-phosphate synthase: dxs (LN244_01700).
  Oxaloacetate <=> L-Aspartate. L-Aspartate + 2-Oxoglutarate <=> Oxaloacetate + L-Glutamate (R00355, EC 2.6.1.1). Catalysed by aspartate aminotransferase: LN244_02900, LN244_06840; aspartate aminotransferase: LN244_09895.
  Pyruvate <=> L-Alanine. L-Alanine + 2-Oxoglutarate <=> Pyruvate + L-Glutamate (R00258, EC 2.6.1.2). Catalysed by alanine-synthesizing transaminase: LN244_09635.
  N-Acetyl-L-citrulline <=> L-Citrulline. N-Acetyl-L-citrulline + H2O <=> Acetate + L-Citrulline (R09107, EC 3.5.1.16). Catalysed by acetylornithine deacetylase: argE.
  Anthraniloyl-CoA <=> 2-Methylquinolin-4-ol. Anthraniloyl-CoA + 2 Malonyl-CoA <=> 2-Methylquinolin-4-ol + 3 CO2 + 3 CoA (R12049, EC 2.3.1.-). Catalysed by acyl carrier protein: acpP (LN244_08225).
  Indoleglycerol phosphate <=> Indole. Indoleglycerol phosphate <=> Indole + D-Glyceraldehyde 3-phosphate (R02340, EC 4.2.1.20). Catalysed by tryptophan synthase alpha chain: trpA; tryptophan synthase beta chain: trpB.
  Hydroxylamine <=> Nitrite. Hydroxylamine + H2O + 4 Ferricytochrome c <=> Nitrite + 4 Ferrocytochrome c + 5 H+ (R10164, EC 1.7.2.6). Catalysed by hydroxylamine dehydrogenase: LN244_03125.
  Acetate <=> Acetyl-CoA. ATP + Acetate + CoA <=> AMP + Diphosphate + Acetyl-CoA (R00235, EC 6.2.1.1). Catalysed by acetyl-CoA synthetase: LN244_06455, LN244_10200, acs (LN244_13955).
  2-Aminomuconate semialdehyde <=> 2-Aminomuconate. 2-Aminomuconate semialdehyde + NAD+ + H2O <=> 2-Aminomuconate + H+ + NADH (R03889, EC 1.2.1.32). Catalysed by aminomuconate-semialdehyde/2-hydroxymuconate-6-semialdehyde dehydrogenase: LN244_11335.
  Thiamin monophosphate <=> Thiamine. Thiamin monophosphate + H2O <=> Thiamine + Orthophosphate (R02135, EC 3.1.3.100). Catalysed by ribosome biogenesis GTPase / thiamine phosphate phosphatase: rsgA (LN244_03425).
  2-trans,6-trans-Farnesal <=> Farnesoic acid. 2-trans,6-trans-Farnesal + NAD+ + H2O <=> Farnesoic acid + NADH + H+ (R08146, EC 1.2.1.3). Catalysed by aldehyde dehydrogenase (NAD+): LN244_06375.
  L-Threonine <=> 2-Oxobutanoate. L-Threonine <=> 2-Oxobutanoate + Ammonia (R00996, EC 4.3.1.19). Catalysed by threonine dehydratase: ilvA.
  Ammonia <=> L-Glutamine. ATP + L-Glutamate + Ammonia <=> ADP + Orthophosphate + L-Glutamine (R00253, EC 6.3.1.2). Catalysed by glutamine synthetase: glnT (LN244_01120), glnA (LN244_02135).
  Sedoheptulose 7-phosphate <=> D-glycero-beta-D-manno-Heptose 7-phosphate (R05645, EC 5.3.1.28). Catalysed by D-sedoheptulose 7-phosphate isomerase: LN244_04400.
  L-Tyrosine <=> 3-(4-Hydroxyphenyl)pyruvate. L-Tyrosine + 2-Oxoglutarate <=> 3-(4-Hydroxyphenyl)pyruvate + L-Glutamate (R00734, EC 2.6.1.1, 2.6.1.9). Catalysed by aspartate aminotransferase: LN244_02900, LN244_06840; aspartate aminotransferase: LN244_09895; histidinol-phosphate aminotransferase: hisC.
  3-Oxopropanoate <=> Acetyl-CoA. 3-Oxopropanoate + CoA + NAD+ <=> Acetyl-CoA + CO2 + NADH + H+ (R00705, EC 1.2.1.18, 1.2.1.27). Catalysed by malonate-semialdehyde dehydrogenase (acetylating) / methylmalonate-semialdehyde dehydrogenase: LN244_06650, LN244_13090.
  3-Oxopropanoate <=> Acetyl-CoA. 3-Oxopropanoate + CoA + NADP+ <=> Acetyl-CoA + CO2 + NADPH + H+ (R00706, EC 1.2.1.18). Catalysed by malonate-semialdehyde dehydrogenase (acetylating) / methylmalonate-semialdehyde dehydrogenase: LN244_06650, LN244_13090.
  Reduced FMN <=> FMN. Reduced FMN + NAD+ <=> FMN + NADH + H+ (R05705, EC 1.5.1.36). Catalysed by 4-hydroxyphenylacetate 3-hydroxylase, reductase component: LN244_04785, LN244_11495, LN244_12260.
  2-Hydroxycyclohexane-1-carbonyl-CoA <=> 2-Oxocyclohexane-1-carbonyl-CoA. 2-Hydroxycyclohexane-1-carbonyl-CoA + NAD+ <=> 2-Oxocyclohexane-1-carbonyl-CoA + NADH + H+ (R05582, EC 1.1.1.-). Catalysed by 2-hydroxycyclohexanecarboxyl-CoA dehydrogenase: LN244_05070.
  1-Dephospho-KDO2-lipid A <=> 1-PEtN-KDO2-lipid A. Phosphatidylethanolamine + 1-Dephospho-KDO2-lipid A <=> Diacylglycerol + 1-PEtN-KDO2-lipid A (R12202, EC 2.7.8.43). Catalysed by lipid A ethanolaminephosphotransferase: LN244_10780.
  4'-Dephosphorylated 1-PEtN-KDO-lipid A <=> H. pylori KDO-lipid A. 4'-Dephosphorylated 1-PEtN-KDO-lipid A + H2O <=> H. pylori KDO-lipid A + (R)-3-(Tetradecanoyloxy)hexadecanoic acid (R12204, EC 3.1.1.-). Catalysed by lipid A 3-O-deacylase: LN244_10835.
  3-Aminopropanal <=> beta-Alanine. 3-Aminopropanal + NAD+ + H2O <=> beta-Alanine + NADH + H+ (R00904, EC 1.2.1.3). Catalysed by aldehyde dehydrogenase (NAD+): LN244_06375.
  8-Amino-7-(carboxyamino)nonanoate <=> Dethiobiotin. 8-Amino-7-(carboxyamino)nonanoate + ATP <=> Dethiobiotin + ADP + Orthophosphate (R12934, EC 6.3.3.3). Catalysed by dethiobiotin synthetase: bioD.
